MAGs_co_1157 (ParkinsonLab/ChickenGIT_modeling): L-aspartate degradation II (aerobic)
Organism: an organism or community that the file does not name
3 reactions and 1 gene.

- ATP + NH3 + L-Glutamate => Phosphate + H+ + ADP + L-Glutamine in the cytosol. L-Glutamate:ammonia ligase (ADP-forming) (EC 6.3.1.2), encoded by MAGs_co_1157_fna7_30905_32197.
- ATP + NH3 + Undecaprenyl-diphospho-N-acetylmuramoyl-(N-acetylglucosamine)-L-alanyl-D-glutamyl-L-lysyl-D-alanyl-D-alanine => Phosphate + H+ + ADP + Undecaprenyl-diphospho-N-acetylmuramoyl-(N-acetylglucosamine)-L-alanyl-D-glutaminyl-L-lysyl-D-alanyl-D-alanine in the cytosol. glutamine synthetase, putative (EC 6.3.1.2), encoded by MAGs_co_1157_fna7_30905_32197.
- ATP + NH3 + Undecaprenyl-diphospho-N-acetylmuramoyl--N-acetylglucosamine-L-ala-D-glu-meso-2-6-diaminopimeloyl-D-ala-D-ala => Phosphate + H+ + ADP + Undecaprenyl-diphospho-N-acetylmuramoyl-(N-acetylglucosamine)-L-alanyl-D-glutaminyl-meso-2,6-diaminopimeloyl-D-alanyl-D-alanine in the cytosol. glutamine synthetase, putative (EC 6.3.1.2), encoded by MAGs_co_1157_fna7_30905_32197.